# Nitrogen cycle - Pseudarthrobacter quantipunctorum
KEGG pathway pqa01310
Organism: Pseudarthrobacter quantipunctorum (Prokaryotes > Bacteria > Actinomycetota > Pseudarthrobacter)
The steps and any description are KEGG's general ones. This genome's genes are matched to them by orthology.
Only part of this genome's gene assignments is listed here.
Class: Pathway map

[Dissimilatory nitrate reduction, nitrate => ammonia (module M00530, complete in this genome)]
Step 1: Nitrate => Nitrite. Nitrite + Acceptor + H2O <=> Nitrate + Reduced acceptor (R00798, EC 1.7.99.-). Catalysed by nitrate reductase / nitrite oxidoreductase, beta subunit: narH (WHH00_01400); assimilatory nitrate reductase catalytic subunit: WHH00_12475; nitrate reductase gamma subunit: narI (WHH00_01410). Alternatively: Nitrate + Hydroquinone <=> Nitrite + Quinone + H2O (R09497, EC 1.7.5.1). Catalysed by nitrate reductase / nitrite oxidoreductase, beta subunit: narH; nitrate reductase gamma subunit: narI.
Step 2: Nitrite => Ammonia. Ammonia + 3 NAD+ + 2 H2O <=> Nitrite + 3 NADH + 3 H+ (R00787, EC 1.7.1.15, 1.7.1.4). Catalysed by nitrite reductase (NADH) large subunit: nirB (WHH00_12565); nitrite reductase (NADH) small subunit: nirD (WHH00_12560); nitrite reductase [NAD(P)H] small subunit: WHH00_03195; nitrite reductase [NAD(P)H] large subunit: nirB (WHH00_03190).

[Modules complete in this genome]
  Assimilatory nitrate reduction, nitrate => ammonia (M00531)
  Dissimilatory nitrate reduction, nitrate => ammonia (M00530)
